One subsystem of KBase model GCF_000284375.1, a genome-scale metabolic model of Bradyrhizobium japonicum USDA 6: 38 reactions and 38 genes.
The model file names no subsystems; reactions are grouped by the subsystem or pathway that their identifiers have in BiGG, VMH, KEGG or MetaCyc, so a group may be only a fragment of its pathway.

- ATP + CMP + H+ <-> ADP + CDP in the cytosol. ATP:CMP phosphotransferase (EC 2.7.4.14, 2.7.4.25), encoded by BJ6T_RS03590.
- CDP + trdrd -> H2O + dCDP + trdox in the cytosol. 2'-Deoxycytidine diphosphate:oxidized-thioredoxin 2'-oxidoreductase (EC 1.17.4.1), encoded by BJ6T_RS00035 or BJ6T_RS00040.
- ATP + dCDP <-> ADP + dCTP in the cytosol. ATP:dCDP phosphotransferase (EC 2.7.4.6), encoded by BJ6T_RS27355.
- H2O + H+ + dCTP -> NH3 + dUTP in the cytosol. dCTP aminohydrolase (EC 3.5.4.13), encoded by BJ6T_RS05525.
- ATP + dUDP <-> ADP + dUTP in the cytosol. ATP:dUDP phosphotransferase (EC 2.7.4.6), encoded by BJ6T_RS27355.
- H2O + dUTP -> PPi + 2 H+ + dUMP in the cytosol. dUTP nucleotidohydrolase (EC 3.6.1.19, 3.6.1.23), encoded by BJ6T_RS03700.
- H2O + dUMP -> Phosphate + Deoxyuridine in the cytosol. 2'-Deoxyuridine 5'-monophosphate phosphohydrolase (EC 3.1.3.5), encoded by BJ6T_RS34400 or BJ6T_RS23930.
- 5-10-Methylenetetrahydrofolate + dUMP -> dTMP + Dihydrofolate in the cytosol. 5,10-Methylenetetrahydrofolate:dUMP C-methyltransferase (EC 2.1.1.45), encoded by BJ6T_RS14115.
- H2O + dTMP -> Phosphate + Thymidine in the cytosol. Thymidylate 5'-phosphohydrolase (EC 3.1.3.35, 3.1.3.5), encoded by BJ6T_RS34400.
- ATP + H+ + dTMP <-> ADP + dTDP in the cytosol. ATP:dTMP phosphotransferase (EC 2.7.4.12, 2.7.4.13, 2.7.4.9), encoded by BJ6T_RS10380 and BJ6T_RS25065.
- ATP + dTDP <-> ADP + TTP in the cytosol. ATP:dTDP phosphotransferase (EC 2.7.4.6), encoded by BJ6T_RS27355.
- ATP + H+ + dCMP <-> ADP + dCDP in the cytosol. ATP:dCMP phosphotransferase (EC 2.7.4.14, 2.7.4.25), encoded by BJ6T_RS03590.
- NADPH + H+ + trdox <-> NADP + trdrd in the cytosol. NADPH:oxidized-thioredoxin oxidoreductase (EC 1.6.4.5, 1.8.1.9), encoded by BJ6T_RS06425 and BJ6T_RS09380 and BJ6T_RS18355.
- UDP + trdrd -> H2O + dUDP + trdox in the cytosol. 2'-Deoxyuridine 5'-diphosphate:oxidized-thioredoxin 2'-oxidoreductase (EC 1.17.4.1), encoded by BJ6T_RS00035 or BJ6T_RS00040.
- ATP + CDP <-> ADP + CTP in the cytosol. ATP:CDP phosphotransferase (EC 2.7.4.6), encoded by BJ6T_RS27355.
- ATP + NH3 + UTP <-> ADP + Phosphate + CTP + 2 H+ in the cytosol. UTP:ammonia ligase(ADP-forming) (EC 6.3.4.2), encoded by BJ6T_RS23600.
- H2O + CTP + H+ -> NH3 + UTP in the cytosol. CTP aminohydrolase (EC 3.5.4.13), encoded by BJ6T_RS05525.
- H2O + ATP + L-Glutamine + UTP -> ADP + Phosphate + L-Glutamate + CTP + 2 H+ in the cytosol. UTP:L-glutamine amido-ligase (ADP-forming) (EC 6.3.4.2), encoded by BJ6T_RS23600.
- ATP + UDP <-> ADP + UTP in the cytosol. ATP:UDP phosphotransferase (EC 2.7.4.6), encoded by BJ6T_RS27355.
- H2O + dCMP -> Phosphate + Deoxycytidine in the cytosol. 2'-Deoxycytidine 5'-monophosphate phosphohydrolase (EC 3.1.3.-, 3.1.3.5), encoded by BJ6T_RS34400.
- H2O + H+ + Cytosine -> NH3 + Uracil in the cytosol. Cytosine aminohydrolase (EC 3.5.4.1), encoded by BJ6T_RS28860 and BJ6T_RS28865 and BJ6T_RS23740.
- Uracil + ribose-5-phosphate -> H2O + Pseudouridine 5'-phosphate in the cytosol. uracil hydro-lyase (adding D-ribose 5-phosphate;pseudouridine-5'-phosphate-forming) (EC 3.2.-.-, 4.2.1.70), encoded by (BJ6T_RS05905 and BJ6T_RS03835) or (BJ6T_RS21265 and BJ6T_RS09590 and BJ6T_RS08750).
- Uracil + PRPP -> PPi + H+ + UMP in the cytosol. UMP:diphosphate phospho-alpha-D-ribosyltransferase (EC 2.4.2.9), encoded by BJ6T_RS10390 and BJ6T_RS12680.
- H2O + UMP -> Phosphate + Uridine in the cytosol. Uridine 5'-monophosphate phosphohydrolase (EC 3.1.3.5), encoded by BJ6T_RS34400.
- ATP + H+ + UMP -> ADP + UDP in the cytosol. ATP:UMP phosphotransferase (EC 2.7.4.14, 2.7.4.22, 2.7.4.4), no gene assigned.
- PRPP + Orotate -> PPi + H+ + Orotidylic acid in the cytosol. Orotidine-5'-phosphate:diphosphate phospho-alpha-D-ribosyl-transferase (EC 2.4.2.10), encoded by BJ6T_RS05750.
- H+ + Orotidylic acid -> CO2 + UMP in the cytosol. orotidine-5'-phosphate carboxy-lyase (UMP-forming) (EC 4.1.1.23), encoded by BJ6T_RS03160.
- H2O + S-Dihydroorotate <-> H+ + N-Carbamoyl-L-aspartate in the cytosol. (S)-Dihydroorotate amidohydrolase (EC 3.5.2.3), encoded by BJ6T_RS34975 and BJ6T_RS22200.
- H2O + CMP -> Phosphate + Cytidine in the cytosol. Cytidine-5'-monophosphate phosphohydrolase (EC 3.1.3.5, 3.1.3.91), encoded by BJ6T_RS34400.
- ITP + Cytidine <-> CMP + H+ + IDP in the cytosol. ITP:cytidine 5'-phosphotransferase (EC 2.7.1.48), encoded by BJ6T_RS03590.
- H2O + H+ + 5-Methylcytosine -> NH3 + Thymine in the cytosol. 5-Methylcytosine aminohydrolase (EC 3.5.4.1), encoded by BJ6T_RS28860 and BJ6T_RS28865 and BJ6T_RS23740.
- H2O + UppppU -> UTP + H+ + UMP in the cytosol. P1,P4-bis(5'-uridyl)-tetraphosphate uridylohydrolase (EC 3.6.1.17), encoded by BJ6T_RS01110 and BJ6T_RS21980.
- H2O + 2 ATP + L-Glutamine + H2CO3 -> 2 ADP + Phosphate + L-Glutamate + 2 H+ + Carbamoylphosphate in the cytosol. hydrogen-carbonate:L-glutamine amido-ligase (ADP-forming, carbamate-phosphorylating) (EC 6.3.5.5), encoded by BJ6T_RS09395 and BJ6T_RS09425.
- L-Aspartate + Carbamoylphosphate -> Phosphate + H+ + N-Carbamoyl-L-aspartate in the cytosol. Carbamoyl-phosphate:L-aspartate carbamoyltransferase (EC 2.1.3.2), encoded by BJ6T_RS22205.
- H2O + Hydrouracil -> H+ + 3-Ureidopropanoate in the cytosol. 5,6-Dihydrouracil amidohydrolase (EC 3.5.2.2), encoded by BJ6T_RS31095 and BJ6T_RS31045 and BJ6T_RS08185.
- H2O + 2 H+ + 3-Ureidopropanoate -> CO2 + NH3 + beta-Alanine in the cytosol. N-Carbamoyl-beta-alanine amidohydrolase (EC 3.5.1.6), encoded by BJ6T_RS32950.
- H2O + Dihydrothymine -> H+ + 3-Ureidoisobutyrate in the cytosol. 5,6-Dihydrothymine amidohydrolase (EC 3.5.2.2), encoded by BJ6T_RS31095 and BJ6T_RS31045 and BJ6T_RS08185.
- H2O + 2 H+ + 3-Ureidoisobutyrate -> CO2 + NH3 + 3-Aminoisobutanoate in the cytosol. 3-Ureidoisobutyrate amidohydrolase (EC 3.5.1.6), encoded by BJ6T_RS32950.

Subsystem: Pyrimidine metabolism